A KEGG organism pathway
Organism: Lactiplantibacillus plantarum ST-III (Prokaryotes > Bacteria > Bacilli > Lactiplantibacillus)
Genes are placed on KEGG's reference pathway by orthology. The organism may not use every step.

[Reaction sequence 1 (genes listed for only part of it)]
(1) L-Glutamate => 4-Aminobutanoate. L-Glutamate <=> 4-Aminobutanoate + CO2 (R00261, EC 4.1.1.15). Catalysed by glutamate decarboxylase: gadB (LPST_C2799).
(2) 4-Aminobutanoate <=> Succinate semialdehyde. Reaction R01648 or R10178. No gene is listed for this step.
(3) Succinate semialdehyde => Succinate. Succinate semialdehyde + NAD+ + H2O <=> Succinate + NADH + H+ (R00713, EC 1.2.1.16). Catalysed by succinate-semialdehyde dehydrogenase / glutarate-semialdehyde dehydrogenase: gabD (LPST_C2541). Alternatively: Succinate semialdehyde + NADP+ + H2O <=> Succinate + NADPH + H+ (R00714, EC 1.2.1.16, 1.2.1.79). Catalysed by succinate-semialdehyde dehydrogenase / glutarate-semialdehyde dehydrogenase: gabD.

[Further reactions]
Acetoacetyl-CoA + Acetyl-CoA => (S)-3-Hydroxy-3-methylglutaryl-CoA. (S)-3-Hydroxy-3-methylglutaryl-CoA + CoA <=> Acetyl-CoA + H2O + Acetoacetyl-CoA (R01978, EC 2.3.3.10). Catalysed by hydroxymethylglutaryl-CoA synthase: mvaS (LPST_C1654).
Pyruvate => Acetyl-CoA. Acetyl-CoA + Formate <=> CoA + Pyruvate (R00212, EC 2.3.1.54). Catalysed by formate C-acetyltransferase: pflB2 (LPST_C2728).
Pyruvate => (S)-2-Acetolactate. (S)-2-Acetolactate + CO2 <=> 2 Pyruvate (R00226, EC 2.2.1.6). Catalysed by acetolactate synthase I/II/III large subunit: als (LPST_C0807).
(S)-2-Acetolactate => (R)-Acetoin. (S)-2-Acetolactate <=> (R)-Acetoin + CO2 (R02948, EC 4.1.1.5). Catalysed by acetolactate decarboxylase: aldB (LPST_C1620).
Butanal => Butanoyl-CoA. Butanal + CoA + NAD+ <=> Butanoyl-CoA + NADH + H+ (R01172, EC 1.2.1.10). Catalysed by acetaldehyde dehydrogenase / alcohol dehydrogenase: acdH (LPST_C0274), adhE (LPST_C2992).

This pathway is Butanoate metabolism - Lactiplantibacillus plantarum ST-III.
KEGG pathway lps00650
Class: Metabolism > Carbohydrate metabolism
